MEint2729_SEED_model (celawson87/reverseEcology): genome-scale metabolic model of an organism or community that the file does not name
File MEint2729.xml in the GitHub repository celawson87/reverseEcology.

The model has 637 reactions, 811 metabolites and 438 genes. Metabolites by compartment: cytosol_0 719, extracellular_0 92.
The model file names no subsystems; reactions are grouped by the subsystem or pathway that their identifiers have in BiGG, VMH, KEGG or MetaCyc, so a group may be only a fragment of its pathway.

Subsystems (reactions, genes):
- Reactions with no subsystem: 197, 137
- Transport: 51, 58
- Exchange and demand reactions: 46, 0
- Pyrimidine metabolism: 26, 22
- Purine metabolism: 24, 16
- Fatty acid biosynthesis: 23, 12
- Glycine, serine and threonine metabolism: 16, 22
- Glycolysis / Gluconeogenesis: 15, 19
- Phenylalanine, tyrosine and tryptophan biosynthesis: 14, 14
- Arginine and proline metabolism: 13, 9
- Fatty acid elongation: 12, 14
- Porphyrin and chlorophyll metabolism: 11, 11
- Citrate cycle (TCA cycle): 10, 12
- Histidine metabolism: 10, 15
- Pantothenate and CoA biosynthesis: 10, 7
- Valine, leucine and isoleucine biosynthesis: 9, 7
- Cysteine and methionine metabolism: 8, 8
- Riboflavin metabolism: 8, 5
- Lysine biosynthesis: 8, 7
- Valine, leucine and isoleucine degradation: 7, 16
- Galactose metabolism: 7, 5
- Terpenoid backbone biosynthesis: 7, 4
- Alanine, aspartate and glutamate metabolism: 6, 8
- Nicotinate and nicotinamide metabolism: 6, 5
- Pentose phosphate pathway: 6, 6
- Ubiquinone and other terpenoid-quinone biosynthesis: 6, 10
- Vitamin B6 metabolism: 6, 7
- Amino sugar and nucleotide sugar metabolism: 5, 6
- Glycerophospholipid metabolism: 4, 3
- One carbon pool by folate: 4, 3
- Propanoate metabolism: 4, 4
- Methane metabolism: 3, 4
- Peptidoglycan biosynthesis: 3, 2
- Glycerolipid metabolism: 3, 5
- Glyoxylate and dicarboxylate metabolism: 3, 2
- Lysine degradation: 2, 14
- Streptomycin biosynthesis: 2, 2
- Pyruvate metabolism: 2, 2
- Folate biosynthesis: 2, 1
- D-Glutamine and D-glutamate metabolism: 2, 2
- D-Alanine metabolism: 2, 2
- Inositol phosphate metabolism: 2, 1
- Carbon fixation in photosynthetic organisms: 2, 2
- Tryptophan metabolism: 2, 2
- Fructose and mannose metabolism: 2, 2
- Fatty Acid Degradation: 2, 14
- Nitrogen metabolism: 2, 1
- Phenylalanine metabolism: 2, 3
- Selenocompound metabolism: 1, 1
- beta-Alanine metabolism: 1, 1
- Aminobenzoate degradation: 1, 1
- Glutathione metabolism: 1, 4
- superpathway of phospholipid biosynthesis I (bacteria): 1, 3
- ATP biosynthesis: 1, 5
- superpathway of histidine, purine, and pyrimidine biosynthesis: 1, 1
- Sulfur metabolism: 1, 2
- Thiamine metabolism: 1, 1
- Pentose and glucuronate interconversions: 1, 1
- Biotin metabolism: 1, 1
- Benzoate degradation: 1, 2
- aerobic respiration I (cytochrome c): 1, 2
- enterobacterial common antigen biosynthesis: 1, 1
- rubber biosynthesis: 1, 1
- Carbon fixation pathways in prokaryotes: 1, 2
- (aminomethyl)phosphonate degradation: 1, 1
- Styrene degradation: 1, 1
- aminopropanol phosphate biosynthesis II: 1, 0
- Tropane, piperidine and pyridine alkaloid biosynthesis: 1, 0

Biomass reaction GramNegativeBiomass auto biomass: 0.010648 Dianteisoheptadecanoylphosphatidylglycerol + 0.00309647 FAD + 0.00309647 2-Demethylmenaquinone 8 + 0.241799 L-Isoleucine + 0.50987 Glycine + 0.010648 Diisoheptadecanoylphosphatidylethanolamine + 0.00309647 NADP + 0.427934 L-Alanine + Protein biosynthesis + 0.0761465 L-Cysteine + 0.010648 Diisoheptadecanoylphosphatidylglycerol + 0.00309647 Zn2+ + 0.0250106 core oligosaccharide lipid A + 35.5403 H2O + 0.127801 L-Methionine + 0.154519 L-Phenylalanine + 0.0171664 dGTP + 0.0250106 Peptidoglycan polymer (n subunits) + 0.120677 L-Tyrosine + 0.00309647 CoA + 0.010648 Dianteisoheptadecanoylphosphatidylethanolamine + 0.00309647 Siroheme + 0.135407 GTP + 0.00309647 Cl- + 0.00309647 5-Methyltetrahydrofolate + 0.184355 L-Proline + 0.0908319 UTP + 0.00309647 Tetrahydrofolate + 0.00309647 Cu2+ + 0.352233 L-Valine + 0.010648 Stearoylcardiolipin (B. subtilis) + 0.00309647 10-Formyltetrahydrofolate + 0.375389 L-Leucine + 0.00309647 Spermidine + 0.00309647 Mn2+ + 0.00309647 Mg + 0.200831 L-Aspartate + 0.211073 L-Threonine + 0.285438 L-Lysine + 0.00309647 Putrescine + 0.00309647 Sulfate + 0.010648 Phosphatidylglycerol dioctadecanoyl + 0.010648 Isoheptadecanoylcardiolipin (B. subtilis) + 0.0792636 L-Histidine + 0.0472019 L-Tryptophan + RNA transcription + 0.00309647 TPP + 0.200831 L-Asparagine + 0.0250106 Bactoprenyl diphosphate + 0.179456 L-Serine + 0.219088 L-Glutamine + DNA replication + 0.00309647 Riboflavin + 0.00309647 Ca2+ + 0.0171664 dCTP + 0.00309647 Fe2+ + 0.010648 Anteisoheptadecanoylcardiolipin (B. subtilis) + 0.00309647 GSH + 0.00309647 Pyridoxal phosphate + 0.00309647 NAD + 0.00309647 Calomide + 0.00309647 Menaquinone 8 + 0.0148737 TTP + 0.00309647 Co2+ + 0.00309647 K+ + 0.0148737 dATP + 0.00309647 Ubiquinone-8 + 40.1102 ATP + 0.00309647 fe3 + 0.00309647 ACP + 0.00309647 S-Adenosyl-L-methionine + 0.0841036 CTP + 0.010648 phosphatidylethanolamine dioctadecanoyl + 0.246697 L-Arginine + 0.00309647 Heme + 0.219088 L-Glutamate => 40 ADP + 0.0250106 Peptidoglycan polymer (n-1 subunits) + 0.00309647 Dimethylbenzimidazole + 40 H+ + 0.00309647 Cobinamide + 0.00309647 apo-ACP + Biomass + 0.484598 PPi + 39.9969 Phosphate